One subsystem of Pseudomonas_aeruginosa_T52373_SEED_model (liaochen1988/Source_code_for_Pseudomonas_Metabolomics_Paper), a genome-scale metabolic model of Pseudomonas aeruginosa: 11 reactions and 11 genes.
The model file names no subsystems; reactions are grouped by the subsystem or pathway that their identifiers have in BiGG, VMH, KEGG or MetaCyc, so a group may be only a fragment of its pathway.

- CDP-glucose => H2O + CDP-4-dehydro-6-deoxy-D-glucose in the cytosol_0. CDPglucose 4,6-hydro-lyase (EC 4.2.1.45), encoded by fig|287.6632.peg.5430.
- H2O + N-Acetyl-D-glucosamine 6-phosphate <=> Acetate + D-Glucosamine phosphate in the cytosol_0. N-Acetyl-D-glucosamine-6-phosphate amidohydrolase (EC 3.5.1.25), encoded by fig|287.6632.peg.1240.
- H2O + D-Glucosamine phosphate => NH3 + D-fructose-6-phosphate in the cytosol_0. D glucosamine 6 phosphate aminohydrolase ketol isomerizing (EC 3.5.99.6), encoded by fig|287.6632.peg.1239.
- D-Glucosamine1-phosphate <=> D-Glucosamine phosphate in the cytosol_0. D-Glucosamine 1-phosphate 1,6-phosphomutase (EC 5.4.2.10), encoded by fig|287.6632.peg.5065.
- H2O + 2 NAD + UDP-N-acetyl-D-mannosamine <=> 2 NADH + 3 H+ + UDP-N-acetyl-D-mannosaminouronate in the cytosol_0. UDP-N-acetyl-D-mannosamine:NAD+ 1-oxidoreductase (EC 1.1.1.-, 1.1.1.336), encoded by fig|287.6632.peg.1849.
- N-Acetyl-D-glucosamine 6-phosphate <=> N-Acetylmannosamine 6-phosphate in the cytosol_0. N-Acetyl-D-glucosamine 6-phosphate 2-epimerase (EC 5.1.3.9), encoded by fig|287.6632.peg.4015.
- NADP + UDP-MurNAc <=> NADPH + H+ + UDP-N-acetylglucosamine enolpyruvate in the cytosol_0. UDP-N-acetylmuramate:NADP+ oxidoreductase (EC 1.1.1.158, 1.3.1.98), encoded by fig|287.6632.peg.2031.
- UDP-N-acetylglucosamine + Phosphoenolpyruvate <=> Phosphate + UDP-N-acetylglucosamine enolpyruvate in the cytosol_0. Phosphoenolpyruvate UDP N acetyl D glucosamine 1 carboxyvinyl transferase (EC 2.5.1.7), encoded by fig|287.6632.peg.4732.
- Acetyl-CoA + D-Glucosamine1-phosphate => CoA + H+ + N-Acetyl-D-glucosamine1-phosphate in the cytosol_0. Acetyl-CoA:D-glucosamine-1-phosphate N-acetyltransferase (EC 2.3.1.157), encoded by fig|287.6632.peg.5905 and fig|287.6632.peg.5905.
- UTP + N-Acetyl-D-glucosamine1-phosphate <=> PPi + UDP-N-acetylglucosamine in the cytosol_0. UTP:N-acetyl-alpha-D-glucosamine-1-phosphate uridylyltransferase (EC 2.7.7.23), encoded by fig|287.6632.peg.5905 and fig|287.6632.peg.5905.
- UDP-N-acetylglucosamine <=> UDP-N-acetyl-D-galactosamine in the cytosol_0. UDP-N-acetyl-D-glucosamine 4-epimerase (EC 5.1.3.2, 5.1.3.7), encoded by fig|287.6632.peg.916 or fig|287.6632.peg.3815.

Subsystem: Amino sugar and nucleotide sugar metabolism